Glycine, serine and threonine metabolism in an organism or community that the file does not name
Subsystem of 364 (emmaatlls/git_repository_emma), a genome-scale metabolic model of an organism or community that the file does not name. It holds 5 reactions and 8 genes.
The model file names no subsystems; reactions are grouped by the subsystem or pathway that their identifiers have in BiGG, VMH, KEGG or MetaCyc, so a group may be only a fragment of its pathway.

1. BEF
   Betaine aldehyde + Flavin adenine dinucleotide oxidized + H2O => Flavin adenine dinucleotide reduced + Glycine betaine + H+  (cytosol)
   Genes: POLKBP_02828

2. Betaine-aldehyde dehydrogenase, EC 1.2.1.8
   Betaine aldehyde + H2O + Nicotinamide adenine dinucleotide => Glycine betaine + 2 H+ + Nicotinamide adenine dinucleotide - reduced  (cytosol)
   Genes: POLKBP_01289 or POLKBP_02827

3. L-cysteine, EC 4.2.1.22, 4.4.1.1
   Hydrogen sulfide + L-Serine <=> L-Cysteine + H2O  (cytosol)
   Genes: POLKBP_00180

4. 2-Oxobutanoate dehydrogenase, cytosolic
   2-Oxobutanoate + Coenzyme A + Nicotinamide adenine dinucleotide => CO2 + Nicotinamide adenine dinucleotide - reduced + Propanoyl-CoA  (cytosol)
   Genes: POLKBP_03169 and POLKBP_03170 and POLKBP_03172

5. Serine racemase, EC 5.1.1.10, 5.1.1.18
   L-Serine <=> D-Serine  (cytosol)
   Genes: POLKBP_03231

Genes: POLKBP_02828, POLKBP_01289, POLKBP_02827, POLKBP_00180, POLKBP_03169, POLKBP_03170, POLKBP_03172, POLKBP_03231